Energy Production and Conversion in an organism or community that the file does not name
Subsystem of SRR9206474.asm1 (Gibbons-Lab/2021_microbiome_course_data), a genome-scale metabolic model of an organism or community that the file does not name. It holds 7 reactions and 6 genes.
The model file names no subsystems; reactions are grouped by the subsystem or pathway that their identifiers have in BiGG, VMH, KEGG or MetaCyc, so a group may be only a fragment of its pathway.

reaction | equation | compartment | EC | gene rule | PMID
ACLS_a: Acetolactate synthase | H+ + Pyruvate + Thiamine diphosphate → CO2 + Hydroxy ethyl Thiamin diphosphate | cytosol | 2.2.1.6 | k141_483_16 | -
ICITRED: Isocitrate:NADP+ oxidoreductase (decarboxylating) | Isocitrate + NADP+ ⇌ H+ + NADPH + Oxalosuccinate | cytosol | - | k141_636_122 | -
OSUCCL: Oxalosuccinate carboxy-lyase (2-oxoglutarate-forming) | H+ + Oxalosuccinate → 2-Oxoglutarate + CO2 | cytosol | - | k141_636_122 | -
PFK_4: Phosphofructokinase (s7p) | ATP + Sedoheptulose 7-phosphate → ADP + Sedoheptulose 1,7-bisphosphate + H+ | cytosol | - | k141_636_117 | -
POX3: Pyruvate:menaquinone oxidoreductase | H2O + Menaquinone 7 + Pyruvate → Acetate + CO2 + Menaquinol 7 | cytosol | - | k141_3291_32 | -
ACS_1: Acetyl-CoA synthetase | Acetate + ATP + CoA → Acetyl-CoA + AMP + Diphosphate | cytosol | - | k141_892_2 | -
SUCD2: Succinate dehydrogenase dehydrogenase (menaquinone 8 as acceptor) | FAD + 2 H+ + Menaquinone 7 + Succinate → FADH2 + Fumarate + Menaquinol 7 | cytosol | - | k141_1749_2 | -